One subsystem of AGORA2 Salmonella enterica subsp enterica serovar Enteritidis str 08 0128, a genome-scale metabolic model of Salmonella enterica subsp enterica serovar Enteritidis str 08 0128, version 2.01: 33 reactions and 32 genes.

1. 5-deoxyadenosine nuclosidase
   5-Deoxyadenosine + H2O -> 5-deoxyribose + Adenine  (cytosol)

2. acetylornithine transaminase, EC 2.6.1.11
   N(2)-acetyl-L-ornithine + 2-Oxoglutarate <-> 2-acetamido-5-oxopentanoate + L-glutamate  (cytosol)
   Genes: 1182760.3.3860_7.peg

3. glutamate 5-kinase, EC 2.7.2.11
   ATP + L-glutamate -> ADP + L-Glutamate 5-phosphate  (cytosol)
   Genes: 1182760.3.3299.peg

4. Glutamate-5-semialdehyde dehydrogenase, reversible, EC 1.2.1.41
   L-Glutamate 5-phosphate + H+ + NADPH <-> L-Glutamate 5-semialdehyde + NADP+ + phosphate  (cytosol)
   Genes: 1182760.3.3298.peg

5. ornithine transacetylase, EC 2.3.1.35
   N(2)-acetyl-L-ornithine + L-glutamate <-> N-acetyl-L-glutamate(2-) + Ornithine  (cytosol)
   Genes: 1182760.3.3861.peg

6. acetylglutamate kinase, EC 2.7.2.8
   N-acetyl-L-glutamate(2-) + ATP -> N-acetyl-L-gamma-glutamyl phosphate(3-) + ADP  (cytosol)
   Genes: YS5_RS0119020

7. Adenosylmethionine Decarboxylase, EC 4.1.1.50
   S-Adenosyl-L-methionine + H+ -> S-Adenosylmethioninamine + CO2  (cytosol)
   Genes: YS5_RS0113905

8. allophanate hydrolase, EC 3.5.1.54
   Allophanate + H2O + 3 H+ -> 2 CO2 + 2 Ammonium  (cytosol)
   Genes: YS5_RS0108500 and YS5_RS0108495

9. amidase, EC 3.5.1.4
   4-Guanidinobutanamide + H2O -> 4-Guanidinobutanoate + Ammonium  (cytosol)
   Genes: YS5_RS0108915 or YS5_RS0116350

10. amidase, EC 3.5.1.4
   H2O + 2-Phenylacetamide -> Ammonium + phenylacetate  (cytosol)
   Genes: YS5_RS0108915 or YS5_RS0116350

11. amidase, EC 3.5.1.4
   Acetamide + H2O -> Acetate + Ammonium  (cytosol)
   Genes: YS5_RS0116350 or YS5_RS0108915

12. amidase, EC 3.5.1.4
   Acrylamide + H2O -> acrylate + Ammonium  (cytosol)
   Genes: YS5_RS0108915 or YS5_RS0116350

13. Arginine deiminase, EC 3.5.3.6
   L-arginine + H2O -> L-citrulline + Ammonium  (cytosol)
   Genes: YS5_RS0112480

14. arginine decarboxylase, EC 4.1.1.19
   L-arginine + H+ -> agmatinium(2+) + CO2  (cytosol)
   Genes: YS5_RS0113260 or YS5_RS0107790

15. agmatinase, EC 3.5.3.11
   agmatinium(2+) + H2O -> Putrescine + Urea  (cytosol)
   Genes: YS5_RS0107740

16. Putrescine Transaminase, EC 2.6.1.29
   2-Oxoglutarate + Putrescine -> 4-Aminobutanal + L-glutamate  (cytosol)
   Genes: YS5_RS0122805

17. Arginine succinyltransferase, EC 2.3.1.109
   L-arginine + Succinyl-CoA -> CoA + H+ + N2-Succinyl-L-arginine  (cytosol)
   Genes: YS5_RS0103745

18. Succinylarginine dihydrolase, EC 2.6.1.69
   2 H2O + 2 H+ + N2-Succinyl-L-arginine -> CO2 + 2 Ammonium + N2-Succinyl-L-ornithine  (cytosol)
   Genes: YS5_RS0103735

19. Succinylornithine transaminase, EC 2.6.1.81
   2-Oxoglutarate + N2-Succinyl-L-ornithine -> L-glutamate + N2-Succinyl-L-glutamate 5-semialdehyde  (cytosol)
   Genes: YS5_RS0103750

20. Succinylglutamic semialdehyde dehydrogenase, EC 1.2.1.71
   H2O + NAD+ + N2-Succinyl-L-glutamate 5-semialdehyde -> 2 H+ + NADH + N2-Succinyl-L-glutamate  (cytosol)
   Genes: YS5_RS0103740

21. Succinylglutamate desuccinylase, EC 3.5.1.96
   H2O + N2-Succinyl-L-glutamate -> L-glutamate + Succinate  (cytosol)
   Genes: YS5_RS0103730

22. Carbamate kinase, EC 2.7.2.2
   ATP + CO2 + Ammonium <-> ADP + Carbamoyl phosphate + 2 H+  (cytosol)
   Genes: YS5_RS0109375 or YS5_RS0112485

23. L-Erythro-4-Hydroxyglutamate:2-Oxoglutarate Aminotransferase, EC 2.6.1.1
   2-Oxoglutarate + erythro-4-hydroxy-L-glutamate(1-) -> 4-hydroxy-2-oxoglutarate(2-) + L-glutamate  (cytosol)
   Genes: YS5_RS0119110 or YS5_RS0117575

24. 2-dehydro-3-deoxy-phosphogluconate aldolase, EC 4.1.2.14
   4-hydroxy-2-oxoglutarate(2-) <-> glyoxylate + Pyruvate  (cytosol)
   Genes: (YS5_RS0100430 or YS5_RS0106770 or YS5_RS0112585) and YS5_RS0100430

25. methylthioadenosine nucleosidase, EC 3.2.2.16
   5-Methylthioadenosine + H2O -> 5-Methylthio-D-ribose + Adenine  (cytosol)
   Genes: YS5_RS0113695 and YS5_RS0113695

26. L-ProlineNADP+ 5-oxidoreductase, EC 1.5.1.2
   NADP+ + L-proline <-> 1-Pyrroline-5-carboxylate + 2 H+ + NADPH  (cytosol)
   Genes: YS5_RS0115940

27. L-ProlineNAD+ 5-Oxidoreductase, EC 1.5.1.2, 1.5.99.8
   NAD+ + L-proline -> 1-Pyrroline-5-carboxylate + 2 H+ + NADH  (cytosol)
   Genes: YS5_RS0115940

28. Proline Dehydrogenase, EC 1.5.-.-, 1.5.99.8
   FAD + L-proline -> 1-Pyrroline-5-carboxylate + FADH2 + H+  (cytosol)
   Genes: YS5_RS0118005

29. Proline dehydrogenase (trans-4-Hydroxy-L-proline), EC 1.5.99.8
   trans-4-hydroxy-L-proline + FAD <-> L-1-Pyrroline-3-hydroxy-5-carboxylate + FADH2 + H+  (cytosol)
   Genes: YS5_RS0118005

30. Glutathionylspermidine amidase, EC 3.5.1.78
   Glutathionylspermidine + H2O -> Reduced glutathione + Spermidine  (cytosol)
   Genes: YS5_RS0108060

31. Glutathionylspermidine synthetase, EC 6.3.1.8
   ATP + Reduced glutathione + Spermidine -> ADP + Glutathionylspermidine + H+ + phosphate  (cytosol)
   Genes: YS5_RS0108060

32. Spermidine acetyltransferase, EC 2.3.1.57
   Acetyl-CoA + Spermidine -> N(1)-acetylspermidinium(2+) + CoA + H+  (cytosol)
   Genes: YS5_RS0102735

33. Spermidine acetyltransferase (N8), EC 2.3.1.57, 2.6.1.29
   Acetyl-CoA + Spermidine -> CoA + H+ + N(8)-acetylspermidinium(2+)  (cytosol)
   Genes: YS5_RS0102735

Genes: YS5_RS0119020, 1182760.3.3860_7.peg, YS5_RS0113905, YS5_RS0107740, YS5_RS0108500, YS5_RS0108495, YS5_RS0108915, YS5_RS0116350, YS5_RS0112480, YS5_RS0113260, YS5_RS0107790, YS5_RS0103745, YS5_RS0109375, YS5_RS0112485, YS5_RS0100430, YS5_RS0106770, YS5_RS0112585, YS5_RS0119110, YS5_RS0117575, 1182760.3.3298.peg, 1182760.3.3299.peg, YS5_RS0108060, YS5_RS0113695, 1182760.3.3861.peg, YS5_RS0115940, YS5_RS0118005, YS5_RS0122805, YS5_RS0103735, YS5_RS0103730, YS5_RS0103740, YS5_RS0103750, YS5_RS0102735

Subsystem: Arginine and proline metabolism